Valine, leucine and isoleucine metabolism in Saccharomyces cerevisiae S288C
Subsystem of The Consensus Genome-Scale Metabolic Model of Yeast (vttresearch/Comp2GPR), a genome-scale metabolic model of Saccharomyces cerevisiae S288C. It holds 23 reactions and 8 genes.

reaction | equation | compartment | EC | gene rule | PMID
r_0016: 2-aceto-2-hydroxybutanoate synthase | 2-oxobutanoate + H+ + pyruvate => (S)-2-acetyl-2-hydroxybutanoate + CO2 | mitochondrion | 2.2.1.6 | - | 8972574
r_0669: ketol-acid reductoisomerase (2-aceto-2-hydroxybutanoate) | (S)-2-acetyl-2-hydroxybutanoate + H+ + NADPH => (2R,3R)-2,3-dihydroxy-3-methylpentanoate + NADP(+) | mitochondrion | 1.1.1.86 | - | 3027658
r_0353: dihydroxy-acid dehydratase (2,3-dihydroxy-3-methylpentanoate) | (2R,3R)-2,3-dihydroxy-3-methylpentanoate => (S)-3-methyl-2-oxopentanoate + H2O | mitochondrion | 4.2.1.9 | - | 14576278
r_0664: isoleucine transaminase | 2-oxoglutarate + L-isoleucine <=> (S)-3-methyl-2-oxopentanoate + L-glutamate | mitochondrion | 2.6.1.42 | BAT1 or BAT2 | 8798704
r_0700: leucine transaminase | 2-oxoglutarate + L-leucine <=> 4-methyl-2-oxopentanoate + L-glutamate | mitochondrion | 2.6.1.42 | BAT1 or BAT2 | 8798704
r_1088: valine transaminase, mitochondiral | 2-oxoglutarate + L-valine <=> 3-methyl-2-oxobutanoate + L-glutamate | mitochondrion | 2.6.1.42 | BAT1 or BAT2 | 9748245
r_0025: 2-isopropylmalate synthase | 3-methyl-2-oxobutanoate + acetyl-CoA + H2O => 2-isopropylmalate + CoA + H+ | mitochondrion | 2.3.3.13 | LEU9 or LEU4 | 6090272
r_0030: 2-oxo-4-methyl-3-carboxypentanoate decarboxylation | (2S)-2-isopropyl-3-oxosuccinate + H+ => 4-methyl-2-oxopentanoate + CO2 | mitochondrion | 2.6.1.42 | - | -
r_0060: 3-isopropylmalate dehydratase | (2R,3S)-3-isopropylmalate <=> 2-isopropylmaleic acid + H2O | cytoplasm | 4.2.1.33 | LEU1 | 3071717
r_0023: 2-isopropylmalate hydratase | 2-isopropylmaleic acid + H2O <=> 2-isopropylmalate | cytoplasm | 4.2.1.33 | - | 3071717
r_0061: 3-isopropylmalate dehydrogenase | (2R,3S)-3-isopropylmalate + NAD => (2S)-2-isopropyl-3-oxosuccinate + H+ + NADH | cytoplasm | 1.1.1.85 | - | 6297759
r_0029: 2-oxo-4-methyl-3-carboxypentanoate decarboxylation | (2S)-2-isopropyl-3-oxosuccinate + H+ => 4-methyl-2-oxopentanoate + CO2 | cytoplasm | 2.6.1.42 | - | -
r_0699: leucine transaminase | 2-oxoglutarate + L-leucine <=> 4-methyl-2-oxopentanoate + L-glutamate | cytoplasm | 2.6.1.42 | BAT2 | 9748245
r_0663: isoleucine transaminase | 2-oxoglutarate + L-isoleucine <=> (S)-3-methyl-2-oxopentanoate + L-glutamate | cytoplasm | 2.6.1.42 | BAT2 | 8798704
r_1087: valine transaminase | 2-oxoglutarate + L-valine <=> 3-methyl-2-oxobutanoate + L-glutamate | cytoplasm | 2.6.1.42 | BAT2 | 9748245
r_0024: 2-isopropylmalate synthase | 3-methyl-2-oxobutanoate + acetyl-CoA + H2O => 2-isopropylmalate + CoA + H+ | cytoplasm | 2.3.3.13 | LEU4 | 6090272
r_0097: acetolactate synthase | H+ + 2 pyruvate => 2-acetyllactic acid + CO2 | mitochondrion | 2.2.1.6 | ILV2 | 8972574
r_0096: acetohydroxy acid isomeroreductase | 2-acetyllactic acid + H+ + NADPH => (R)-2,3-dihydroxy-3-methylbutanoate + NADP(+) | mitochondrion | 1.1.1.86 | - | 8972574
r_0352: dihydroxy-acid dehydratase (2,3-dihydroxy-3-methylbutanoate) | (R)-2,3-dihydroxy-3-methylbutanoate => 3-methyl-2-oxobutanoate + H2O | mitochondrion | 4.2.1.9 | ILV3 | 14576278
r_4223: 3-Hydroxy-2-methylpropanoyl-CoA hydrolase | H2O + 3-hydroxy-2-methylpropanoyl-CoA => CoA + H+ + 3-hydroxy-2-methylpropanoate | mitochondrion | 3.1.2.4 | EHD3 | -
r_4298: (S)-Methylmalonate semialdehyde:NAD+ oxidoreductase | H2O + NAD + (S)-Methylmalonate semialdehyde <=> 2 H+ + NADH + Methylmalonate | cytoplasm | 1.2.1.3 | - | -
r_4581: (2R,3S)-3-methylmalate:NAD+ oxidoreductase | NAD + (2R,3S)-3-methylmalate => 2-oxobutanoate + CO2 + NADH | cytoplasm | 1.1.1.-, 1.1.1.85 | - | -
r_4762: (S)-3-hydroxyisobutyryl-CoA hydrolase | H2O + 3-hydroxyisobutyryl-CoA <=> CoA + H+ + 3-hydroxyisobutyrate | mitochondrion | 3.1.2.4 | - | -